A KEGG organism pathway
Organism: Anaplasma marginale St. Maries (Prokaryotes > Bacteria > Alphaproteobacteria > Anaplasma)
The steps and any description are KEGG's general ones. This genome's genes are matched to them by orthology.

Reaction sequence 1:
1. UDP => dUDP. dUDP + Thioredoxin disulfide + H2O <=> Thioredoxin + UDP (R02018, EC 1.17.4.1). Catalysed by ribonucleoside-diphosphate reductase alpha chain: nrdA (AM860); ribonucleoside-diphosphate reductase beta chain: nrdB (AM483).
2. dUDP <=> dUTP. ATP + dUDP <=> ADP + dUTP (R02331, EC 2.7.4.6). Catalysed by nucleoside-diphosphate kinase: ndk (AM1137).
3. dUTP => dUMP. dUTP + H2O <=> dUMP + Diphosphate (R02100, EC 3.6.1.23). Catalysed by dUTP diphosphatase: dut (AM805).
4. dUMP => dTMP. 5,10-Methylenetetrahydrofolate + dUMP + NADPH + H+ <=> Tetrahydrofolate + dTMP + NADP+ (R06613, EC 2.1.1.148). Catalysed by thymidylate synthase (FAD): thyl (AM170).
5. dTMP => dTDP. ATP + dTMP <=> ADP + dTDP (R02094, EC 2.7.4.9). Catalysed by dTMP kinase: tmk (AM111).
6. dTDP <=> dTTP. ATP + dTDP <=> ADP + dTTP (R02093, EC 2.7.4.6). Catalysed by nucleoside-diphosphate kinase: ndk.

Reaction sequence 2:
1. UMP <=> UDP. ATP + UMP <=> ADP + UDP (R00158, EC 2.7.4.22). Catalysed by uridylate kinase: pyrH (AM128).
2. UDP <=> UTP. ATP + UDP <=> ADP + UTP (R00156, EC 2.7.4.6). Catalysed by nucleoside-diphosphate kinase: ndk.
3. UTP => CTP. ATP + UTP + Ammonia <=> ADP + Orthophosphate + CTP (R00571, EC 6.3.4.2). Catalysed by CTP synthase: pyrG (AM018). Alternatively: ATP + UTP + L-Glutamine + H2O <=> ADP + Orthophosphate + CTP + L-Glutamate (R00573, EC 6.3.4.2). Catalysed by CTP synthase: pyrG.
4. CTP <=> CDP. ATP + CDP <=> ADP + CTP (R00570, EC 2.7.4.6). Catalysed by nucleoside-diphosphate kinase: ndk.

Reaction sequence 3:
1. ADP => dADP. dADP + Thioredoxin disulfide + H2O <=> Thioredoxin + ADP (R02017, EC 1.17.4.1). Catalysed by ribonucleoside-diphosphate reductase alpha chain: nrdA; ribonucleoside-diphosphate reductase beta chain: nrdB.
2. dADP => dATP. ATP + dADP <=> ADP + dATP (R01137, EC 2.7.4.6). Catalysed by nucleoside-diphosphate kinase: ndk.
3. New starting compound: GDP => dGDP. dGDP + Thioredoxin disulfide + H2O <=> GDP + Thioredoxin (R02019, EC 1.17.4.1). Catalysed by ribonucleoside-diphosphate reductase alpha chain: nrdA; ribonucleoside-diphosphate reductase beta chain: nrdB.
4. dGDP => dGTP. ATP + dGDP <=> ADP + dGTP (R01857, EC 2.7.4.6). Catalysed by nucleoside-diphosphate kinase: ndk.
5. New starting compound: CDP => dCDP. dCDP + Thioredoxin disulfide + H2O <=> Thioredoxin + CDP (R02024, EC 1.17.4.1). Catalysed by ribonucleoside-diphosphate reductase alpha chain: nrdA; ribonucleoside-diphosphate reductase beta chain: nrdB.
6. dCDP <=> dCTP. ATP + dCDP <=> ADP + dCTP (R02326, EC 2.7.4.6). Catalysed by nucleoside-diphosphate kinase: ndk.
7. New starting compound: UDP => dUDP. Reaction R02018 (nrdA, nrdB), as in step 1 of reaction sequence 1.
8. dUDP <=> dUTP. Reaction R02331 (ndk), as in step 2 of reaction sequence 1.

Reaction sequence 4:
1. L-Glutamine => Carbamoyl phosphate. 2 ATP + L-Glutamine + HCO3- + H2O <=> 2 ADP + Orthophosphate + L-Glutamate + Carbamoyl phosphate (R00575, EC 6.3.5.5). Catalysed by carbamoyl-phosphate synthase large subunit: carB (AM933); carbamoyl-phosphate synthase small subunit: carA (AM803).
2. Carbamoyl phosphate => N-Carbamoyl-L-aspartate. Carbamoyl phosphate + L-Aspartate <=> Orthophosphate + N-Carbamoyl-L-aspartate (R01397, EC 2.1.3.2). Catalysed by aspartate carbamoyltransferase catalytic subunit: pyrB (AM662).
3. N-Carbamoyl-L-aspartate <=> (S)-Dihydroorotate. (S)-Dihydroorotate + H2O <=> N-Carbamoyl-L-aspartate (R01993, EC 3.5.2.3). Catalysed by dihydroorotase: pyrC (AM939).
4. (S)-Dihydroorotate <=> Orotate. (S)-Dihydroorotate + Quinone <=> Orotate + Hydroquinone (R01868, EC 1.3.5.2). Catalysed by dihydroorotate dehydrogenase: pyrD (AM273).
5. Orotate + 5-Phospho-alpha-D-ribose 1-diphosphate <=> Orotidine 5'-phosphate. Orotidine 5'-phosphate + Diphosphate <=> Orotate + 5-Phospho-alpha-D-ribose 1-diphosphate (R01870, EC 2.4.2.10). Catalysed by orotate phosphoribosyltransferase: pyrE (AM087).
6. Orotidine 5'-phosphate => UMP. Orotidine 5'-phosphate <=> UMP + CO2 (R00965, EC 4.1.1.23). Catalysed by orotidine-5'-phosphate decarboxylase: pyrF (AM448).

Further reactions:
  UMP => Uridine. UMP + H2O <=> Uridine + Orthophosphate (R00963, EC 3.1.3.5). Catalysed by 5'/3'-nucleotidase: surE (AM451).
  dUMP => dUDP. ATP + dUMP <=> ADP + dUDP (R02098, EC 2.7.4.9). Catalysed by dTMP kinase: tmk.
  dUMP => Deoxyuridine. dUMP + H2O <=> Deoxyuridine + Orthophosphate (R02102, EC 3.1.3.5). Catalysed by 5'/3'-nucleotidase: surE.
  dTMP => Thymidine. dTMP + H2O <=> Thymidine + Orthophosphate (R01569, EC 3.1.3.5). Catalysed by 5'/3'-nucleotidase: surE.
  dTTP => dTMP. dTTP + H2O <=> dTMP + Diphosphate (R11323, EC 3.6.1.-). Catalysed by nucleoside triphosphate pyrophosphatase: maf (AM793).
  UTP => UMP. UTP + H2O <=> UMP + Diphosphate (R00662, EC 3.6.1.-). Catalysed by nucleoside triphosphate pyrophosphatase: maf.
  CTP => CMP. CTP + H2O <=> CMP + Diphosphate (R00515, EC 3.6.1.-). Catalysed by nucleoside triphosphate pyrophosphatase: maf.
  CMP => Cytidine. CMP + H2O <=> Cytidine + Orthophosphate (R00511, EC 3.1.3.5). Catalysed by 5'/3'-nucleotidase: surE.
  CMP <=> CDP. ATP + CMP <=> ADP + CDP (R00512, EC 2.7.4.25). Catalysed by CMP/dCMP kinase: cmk (AM916).
  dCMP => Deoxycytidine. dCMP + H2O <=> Deoxycytidine + Orthophosphate (R01664, EC 3.1.3.5). Catalysed by 5'/3'-nucleotidase: surE.
  dCMP <=> dCDP. ATP + dCMP <=> ADP + dCDP (R01665, EC 2.7.4.25). Catalysed by CMP/dCMP kinase: cmk.
  2'-Deoxy-5-hydroxymethylcytidine-5'-diphosphate => 2'-Deoxy-5-hydroxymethylcytidine-5'-triphosphate. 2'-Deoxy-5-hydroxymethylcytidine-5'-diphosphate + ATP <=> 2'-Deoxy-5-hydroxymethylcytidine-5'-triphosphate + ADP (R00139, EC 2.7.4.6). Catalysed by nucleoside-diphosphate kinase: ndk.
  dCTP => dUTP. dCTP + H2O <=> dUTP + Ammonia (R02325, EC 3.5.4.13). Catalysed by dCTP deaminase: dcd (AM147).
  3'-UMP => Uridine. 3'-UMP + H2O <=> Uridine + Orthophosphate (R01877, EC 3.1.3.6). Catalysed by 5'/3'-nucleotidase: surE.
  3'-CMP => Cytidine. 3'-CMP + H2O <=> Cytidine + Orthophosphate (R02370, EC 3.1.3.6). Catalysed by 5'/3'-nucleotidase: surE.

This pathway is Pyrimidine metabolism - Anaplasma marginale St. Maries.
KEGG pathway ama00240
Class: Metabolism > Nucleotide metabolism

Modules complete in this genome:
  Pyrimidine ribonucleotide biosynthesis, UMP => UDP/UTP,CDP/CTP (M00052)
  Deoxyribonucleotide biosynthesis, ADP/GDP/CDP/UDP => dATP/dGTP/dCTP/dUTP (M00053)
  Pyrimidine deoxyribonucleotide biosynthesis, UDP => dTTP (M00938)
